One subsystem of B_producta (DriesClose/Validation-PaRMMoSaHN), a genome-scale metabolic model of an organism or community that the file does not name: 18 reactions and 6 genes.

1. Adenosine:phosphate alpha-D-ribosyltransferase, EC 2.4.2.1
   Phosphate + Adenosine <-> Adenine + Ribose 1-phosphate  (cytosol)
   Genes: OCPOBL_05455 or OCPOBL_14015 or OCPOBL_15865

2. AMP:diphosphate phospho-D-ribosyltransferase, EC 2.4.2.8
   PRPP + Adenine -> PPi + H+ + AMP  (cytosol)
   Genes: OCPOBL_10820 or OCPOBL_27605

3. Deoxyadenosine:orthophosphate ribosyltransferase, EC 2.4.2.1
   Phosphate + Deoxyadenosine <-> Adenine + deoxyribose-1-phosphate  (cytosol)
   Genes: OCPOBL_05455 or OCPOBL_14015 or OCPOBL_15865

4. Deoxyguanosine:orthophosphate ribosyltransferase, EC 2.4.2.1
   Phosphate + Deoxyguanosine <-> Guanine + deoxyribose-1-phosphate  (cytosol)
   Genes: OCPOBL_05455 or OCPOBL_14015 or OCPOBL_15865

5. GMP:diphosphate 5-phospho-alpha-D-ribosyltransferase, EC 2.4.2.22
   PRPP + Guanine -> PPi + H+ + GMP  (cytosol)
   Genes: OCPOBL_10820 or OCPOBL_27605 or OCPOBL_27870

6. guanosine:phosphate alpha-D-ribosyltransferase, EC 2.4.2.1
   Phosphate + Guanosine <-> Ribose 1-phosphate + Guanine  (cytosol)
   Genes: OCPOBL_05455 or OCPOBL_14015 or OCPOBL_15865

7. inosine:phosphate alpha-D-ribosyltransferase, EC 2.4.2.1
   Phosphate + Inosine <-> Ribose 1-phosphate + HYXN  (cytosol)
   Genes: OCPOBL_05455 or OCPOBL_14015 or OCPOBL_15865

8. IMP:diphosphate phospho-D-ribosyltransferase, EC 2.4.2.8
   PRPP + HYXN -> PPi + H+ + IMP  (cytosol)
   Genes: OCPOBL_27605

9. Deoxyinosine:orthophosphate ribosyltransferase, EC 2.4.2.1
   Phosphate + Deoxyinosine <-> HYXN + deoxyribose-1-phosphate  (cytosol)
   Genes: OCPOBL_05455 or OCPOBL_14015 or OCPOBL_15865

10. deoxyuridine:orthophosphate 2-deoxy-D-ribosyltransferase, EC 2.4.2.1
   Phosphate + Deoxyuridine <-> Uracil + deoxyribose-1-phosphate  (cytosol)
   Genes: OCPOBL_05455 or OCPOBL_14015 or OCPOBL_15865

11. purine-nucleoside:phosphate ribosyltransferase, EC 2.4.2.1
   Phosphate + Nebularine <-> Ribose 1-phosphate + Purine  (cytosol)
   Genes: OCPOBL_05455 or OCPOBL_14015 or OCPOBL_15865

12. N-Ribosylnicotinamide:orthophosphate ribosyltransferase, EC 2.4.2.1
   Phosphate + N-Ribosylnicotinamide -> H+ + Ribose 1-phosphate + Nicotinamide  (cytosol)
   Genes: OCPOBL_05455 or OCPOBL_14015 or OCPOBL_15865

13. Nicotinate D-ribonucleoside:orthophosphate ribosyltransferase, EC 2.4.2.1
   Phosphate + Nicotinate D-ribonucleoside -> H+ + Ribose 1-phosphate + Niacin  (cytosol)
   Genes: OCPOBL_05455 or OCPOBL_14015 or OCPOBL_15865

14. Xanthosine:orthophosphate ribosyltransferase, EC 2.4.2.1
   Phosphate + Xanthosine -> Ribose 1-phosphate + XAN  (cytosol)
   Genes: OCPOBL_05455 or OCPOBL_14015 or OCPOBL_15865

15. XMP:pyrophosphate phosphoribosyltransferase, EC 2.4.2.22
   PRPP + XAN -> PPi + H+ + XMP  (cytosol)
   Genes: OCPOBL_27605 or OCPOBL_27870

16. 6-thioinosine 5'-monophosphate:diphosphate phospho-D-ribosyltransferase, EC 2.4.2.8
   PRPP + Mercaptopurine <-> PPi + 6-Thioinosine 5'-monophosphate  (cytosol)
   Genes: OCPOBL_27605

17. 6-methylthiopurine 5'-monophosphate ribonucleotide:diphosphate phospho-D-ribosyltransferase, EC 2.4.2.8
   PRPP + 6-Methylmercaptopurine -> PPi + 6-Methylthioinosine-5'-monophosphate  (cytosol)
   Genes: OCPOBL_27605

18. 6-thioguanosine monophosphate:diphosphate phospho-D-ribosyltransferase, EC 2.4.2.8
   PRPP + Thioguanine <-> PPi + 6-Thioguanosine monophosphate  (cytosol)
   Genes: OCPOBL_27605

Genes: OCPOBL_10820, OCPOBL_27605, OCPOBL_27870, OCPOBL_05455, OCPOBL_14015, OCPOBL_15865

Subsystem: guanine and guanosine salvage